AGORA2 Cutibacterium acnes TypeIA2 P acn17: Squalene and cholesterol synthesis
Organism: Cutibacterium acnes TypeIA2 P acn17
4 reactions and 6 genes.

1. Diphosphomevalonate Decarboxylase, Cytosol
   (R)-5-Diphosphomevalonate + ATP → ADP + CO2 + Isopentenyl diphosphate + phosphate  (cytosol)
   Genes: WP_002519989.1

2. Isopentenyl-Diphosphate D-Isomerase, EC 5.3.3.2
   Isopentenyl diphosphate ⇌ Dimethylallyl diphosphate  (cytosol)
   Genes: TIA2EST22_RS10395 or WP_002516279.1

3. (2E,6E)-farnesyl-diphosphate diphosphate-lyase(alpha-farnesene-forming)
   Farnesyl diphosphate ⇌ alpha-Farnesene + Diphosphate  (cytosol)
   Genes: WP_002517990.1 or TIA2EST22_RS05875

4. Mevalonate Kinase (ATP) Cytosol
   ATP + (R)-mevalonate → (R)-5-phosphonatomevalonate(3-) + ADP + H+  (cytosol)
   Genes: TIA2EST22_RS12955